Fatty acid synthesis in Escherichia coli O103H25 str CVM9340
Subsystem of AGORA2 Escherichia coli O103H25 str CVM9340, a genome-scale metabolic model of Escherichia coli O103H25 str CVM9340, version 2.01. It holds 132 reactions and 13 genes.

1. 10-methyl-trans-undec-2-enoyl-ACPNAD+ oxidoreductase (A-specific) (EAR10M11x), EC 1.3.1.9
   10-methyl-trans-undec-2-enoyl-ACP + proton + Nicotinamide adenine dinucleotide - reduced -> 10-methyl-undecanoyl-ACP + Nicotinamide adenine dinucleotide  (cytosol)
   Genes: BD78_RS04665

2. 10-methyl-undecanoyl-ACPmalonyl-[acyl-carrier-protein] C-acyltransferase (decarboxylating) (3OAS10M11), EC 2.3.1.41
   10-methyl-undecanoyl-ACP + proton + Malonyl-[acyl-carrier protein] -> 12-methyl-3-oxo-tridecanoyl-ACP + acyl carrier protein + Carbon dioxide  (cytosol)
   Genes: BD78_RS15470 and BD78_RS15450

3. 12-methyl-3-oxo-tridecanoyl-ACPNADP+ oxidoreductase (3OAR12M13), EC 1.1.1.100
   12-methyl-3-oxo-tridecanoyl-ACP + proton + Nicotinamide adenine dinucleotide phosphate - reduced <-> 12-methyl-3-hydroxy-tridecanoyl-ACP + Nicotinamide adenine dinucleotide phosphate  (cytosol)
   Genes: BD78_RS14865 or BD78_RS15460 or BD78_RS17650

4. Fatty-acyl-ACP synthase (n-C14:0ACP), reversed (FAS140ACPrev)
   acyl carrier protein + Carbon dioxide + Water + Myristoyl-ACP (n-C14:0ACP) + 2 Nicotinamide adenine dinucleotide phosphate -> Dodecanoyl-ACP (n-C12:0ACP) + 3 proton + Malonyl-[acyl-carrier protein] + 2 Nicotinamide adenine dinucleotide phosphate - reduced  (cytosol)

5. 3-oxoacyl-[acyl-carrier-protein] synthase (n-C14:0) (3OAS140), EC 2.3.1.41
   Dodecanoyl-ACP (n-C12:0ACP) + proton + Malonyl-[acyl-carrier protein] -> 3-Oxotetradecanoyl-[acyl-carrier protein] + acyl carrier protein + Carbon dioxide  (cytosol)
   Genes: (BD78_RS15470 and BD78_RS15450) or BD78_RS18200

6. 3-oxoacyl-[acyl-carrier-protein] reductase (n-C14:0) (3OAR140), EC 1.1.1.100
   3-Oxotetradecanoyl-[acyl-carrier protein] + proton + Nicotinamide adenine dinucleotide phosphate - reduced <-> (R)-3-Hydroxytetradecanoyl-[acyl-carrier protein] + Nicotinamide adenine dinucleotide phosphate  (cytosol)
   Genes: BD78_RS17650 or BD78_RS14865 or BD78_RS15460

7. 3-hydroxyacyl-[acyl-carrier-protein] dehydratase (n-C14:0) (3HAD140), EC 4.2.1.59
   (R)-3-Hydroxytetradecanoyl-[acyl-carrier protein] -> Water + trans-Tetradec-2-enoyl-[acyl-carrier protein]  (cytosol)

8. enoyl-[acyl-carrier-protein] reductase (NADH) (n-C14:0) (EAR140x), EC 1.3.1.9
   proton + Nicotinamide adenine dinucleotide - reduced + trans-Tetradec-2-enoyl-[acyl-carrier protein] -> Myristoyl-ACP (n-C14:0ACP) + Nicotinamide adenine dinucleotide  (cytosol)
   Genes: BD78_RS04665

9. 3-oxoacyl-[acyl-carrier-protein] synthase (n-C16:0) (3OAS160), EC 2.3.1.41
   proton + Malonyl-[acyl-carrier protein] + Myristoyl-ACP (n-C14:0ACP) -> 3-Oxohexadecanoyl-[acyl-carrier protein] + acyl carrier protein + Carbon dioxide  (cytosol)
   Genes: (BD78_RS15470 and BD78_RS15450) or BD78_RS18200

10. 3-oxoacyl-[acyl-carrier-protein] reductase (n-C16:0) (3OAR160), EC 1.1.1.100
   3-Oxohexadecanoyl-[acyl-carrier protein] + proton + Nicotinamide adenine dinucleotide phosphate - reduced <-> R-3-hydroxypalmitoyl-[acyl-carrier protein] + Nicotinamide adenine dinucleotide phosphate  (cytosol)
   Genes: BD78_RS15460 or BD78_RS14865 or BD78_RS17650

11. 3-hydroxyacyl-[acyl-carrier-protein] dehydratase (n-C16:0) (3HAD160), EC 4.2.1.59
   R-3-hydroxypalmitoyl-[acyl-carrier protein] -> Water + trans-Hexadec-2-enoyl-[acyl-carrier protein]  (cytosol)

12. enoyl-[acyl-carrier-protein] reductase (NADH) (n-C16:0) (EAR160x), EC 1.3.1.9
   proton + Nicotinamide adenine dinucleotide - reduced + trans-Hexadec-2-enoyl-[acyl-carrier protein] -> Nicotinamide adenine dinucleotide + Palmitoyl-ACP (n-C16:0ACP)  (cytosol)
   Genes: BD78_RS04665

13. 3-oxoacyl-[acyl-carrier-protein] synthase (n-C18:0) (3OAS180), EC 2.3.1.41
   proton + Malonyl-[acyl-carrier protein] + Palmitoyl-ACP (n-C16:0ACP) -> 3-Oxooctadecanoyl-[acyl-carrier protein] + acyl carrier protein + Carbon dioxide  (cytosol)
   Genes: BD78_RS15470 and BD78_RS15450

14. 3-oxoacyl-[acyl-carrier-protein] reductase (n-C18:0) (3OAR180), EC 1.1.1.100
   3-Oxooctadecanoyl-[acyl-carrier protein] + proton + Nicotinamide adenine dinucleotide phosphate - reduced <-> (R)-3-Hydroxyoctadecanoyl-[acyl-carrier protein] + Nicotinamide adenine dinucleotide phosphate  (cytosol)
   Genes: BD78_RS17650 or BD78_RS15460 or BD78_RS14865

15. 3-hydroxyacyl-[acyl-carrier-protein] dehydratase (n-C18:0) (3HAD180), EC 4.2.1.59
   (R)-3-Hydroxyoctadecanoyl-[acyl-carrier protein] -> Water + trans-octadec-2-enoyl-[acyl-carrier protein]  (cytosol)

16. enoyl-[acyl-carrier-protein] reductase (NADH) (n-C18:0) (EAR180x), EC 1.3.1.9
   proton + Nicotinamide adenine dinucleotide - reduced + trans-octadec-2-enoyl-[acyl-carrier protein] -> Nicotinamide adenine dinucleotide + Octadecanoyl-ACP (n-C18:0ACP)  (cytosol)
   Genes: BD78_RS04665

17. 3-oxoacyl-[acyl-carrier-protein] synthase (n-C10:0) (3OAS100), EC 2.3.1.41
   proton + Malonyl-[acyl-carrier protein] + Octanoyl-ACP (n-C8:0ACP) -> 3-Oxodecanoyl-[acyl-carrier protein] + acyl carrier protein + Carbon dioxide  (cytosol)
   Genes: (BD78_RS15450 and BD78_RS15470) or BD78_RS18200

18. 3-oxoacyl-[acyl-carrier-protein] reductase (n-C10:0) (3OAR100), EC 1.1.1.100
   3-Oxodecanoyl-[acyl-carrier protein] + proton + Nicotinamide adenine dinucleotide phosphate - reduced <-> (R)-3-Hydroxydecanoyl-[acyl-carrier protein] + Nicotinamide adenine dinucleotide phosphate  (cytosol)
   Genes: BD78_RS17650 or BD78_RS14865 or BD78_RS15460

19. 3-hydroxyacyl-[acyl-carrier-protein] dehydratase (n-C10:0) (3HAD100), EC 4.2.1.59
   (R)-3-Hydroxydecanoyl-[acyl-carrier protein] -> Water + trans-Dec-2-enoyl-[acyl-carrier protein]  (cytosol)

20. enoyl-[acyl-carrier-protein] reductase (NADH) (n-C10:0) (EAR100x), EC 1.3.1.9
   proton + Nicotinamide adenine dinucleotide - reduced + trans-Dec-2-enoyl-[acyl-carrier protein] -> Decanoyl-ACP (n-C10:0ACP) + Nicotinamide adenine dinucleotide  (cytosol)
   Genes: BD78_RS04665

21. 3-oxoacyl-[acyl-carrier-protein] synthase (n-C12:0) (3OAS120), EC 2.3.1.41
   Decanoyl-ACP (n-C10:0ACP) + proton + Malonyl-[acyl-carrier protein] -> 3-Oxododecanoyl-[acyl-carrier protein] + acyl carrier protein + Carbon dioxide  (cytosol)
   Genes: (BD78_RS15450 and BD78_RS15470) or BD78_RS18200

22. 3-oxoacyl-[acyl-carrier-protein] reductase (n-C12:0) (3OAR120), EC 1.1.1.100
   3-Oxododecanoyl-[acyl-carrier protein] + proton + Nicotinamide adenine dinucleotide phosphate - reduced <-> (R)-3-Hydroxydodecanoyl-[acyl-carrier protein] + Nicotinamide adenine dinucleotide phosphate  (cytosol)
   Genes: BD78_RS14865 or BD78_RS15460 or BD78_RS17650

23. 3-hydroxyacyl-[acyl-carrier-protein] dehydratase (n-C12:0) (3HAD120), EC 4.2.1.59
   (R)-3-Hydroxydodecanoyl-[acyl-carrier protein] -> Water + trans-Dodec-2-enoyl-[acyl-carrier protein]  (cytosol)

24. enoyl-[acyl-carrier-protein] reductase (NADH) (n-C12:0) (EAR120x), EC 1.3.1.9
   proton + Nicotinamide adenine dinucleotide - reduced + trans-Dodec-2-enoyl-[acyl-carrier protein] -> Dodecanoyl-ACP (n-C12:0ACP) + Nicotinamide adenine dinucleotide  (cytosol)
   Genes: BD78_RS04665

25. 10-methyl-dodecanoyl-ACPmalonyl-[acyl-carrier-protein] C-acyltransferase (decarboxylating) (3OAS10M12), EC 2.3.1.41
   10-methyl-dodecanoyl-ACP + proton + Malonyl-[acyl-carrier protein] -> 12-methyl-3-oxo-tetra-decanoyl-ACP + acyl carrier protein + Carbon dioxide  (cytosol)
   Genes: BD78_RS15470 and BD78_RS15450

26. 12-methyl-3-oxo-tetra-decanoyl-ACPNADP+ oxidoreductase (3OAR12M14), EC 1.1.1.100
   12-methyl-3-oxo-tetra-decanoyl-ACP + proton + Nicotinamide adenine dinucleotide phosphate - reduced <-> 12-methyl-3-hydroxy-tetra-decanoyl-ACP + Nicotinamide adenine dinucleotide phosphate  (cytosol)
   Genes: BD78_RS14865 or BD78_RS15460 or BD78_RS17650

27. 12-methyl-3-hydroxy-tetra-decanoyl-ACP hydro-lyase (3HAD12M14), EC 4.2.1.59
   12-methyl-3-hydroxy-tetra-decanoyl-ACP -> 12-methyl-trans-tetra-dec-2-enoyl-ACP + Water  (cytosol)

28. 12-methyl-trans-tetra-dec-2-enoyl-ACPNAD+ oxidoreductase (A-specific) (EAR12M14x), EC 1.3.1.9
   12-methyl-trans-tetra-dec-2-enoyl-ACP + proton + Nicotinamide adenine dinucleotide - reduced -> 12-methyl-tetra-decanoyl-ACP + Nicotinamide adenine dinucleotide  (cytosol)
   Genes: BD78_RS04665

29. 12-methyl-tetra-decanoyl-ACPmalonyl-[acyl-carrier-protein] C-acyltransferase (decarboxylating) (3OAS12M14), EC 2.3.1.41
   12-methyl-tetra-decanoyl-ACP + proton + Malonyl-[acyl-carrier protein] -> 14-methyl-3-oxo-hexa-decanoyl-ACP + acyl carrier protein + Carbon dioxide  (cytosol)
   Genes: BD78_RS15470 and BD78_RS15450

30. 14-methyl-3-oxo-hexa-decanoyl-ACPNADP+ oxidoreductase (3OAR14M16), EC 1.1.1.100
   14-methyl-3-oxo-hexa-decanoyl-ACP + proton + Nicotinamide adenine dinucleotide phosphate - reduced <-> 14-methyl-3-hydroxy-hexa-decanoyl-ACP + Nicotinamide adenine dinucleotide phosphate  (cytosol)
   Genes: BD78_RS17650 or BD78_RS14865 or BD78_RS15460

31. 14-methyl-3-hydroxy-hexa-decanoyl-ACP hydro-lyase (3HAD14M16), EC 4.2.1.59
   14-methyl-3-hydroxy-hexa-decanoyl-ACP -> 14-methyl-trans-hexa-dec-2-enoyl-ACP + Water  (cytosol)

32. 14-methyl-trans-hexa-dec-2-enoyl-ACPNAD+ oxidoreductase (A-specific) (EAR14M16x), EC 1.3.1.9
   14-methyl-trans-hexa-dec-2-enoyl-ACP + proton + Nicotinamide adenine dinucleotide - reduced -> 14-methyl-hexa-decanoyl-ACP + Nicotinamide adenine dinucleotide  (cytosol)
   Genes: BD78_RS04665

33. 11-methyl-dodecanoyl-ACPmalonyl-[acyl-carrier-protein] C-acyltransferase (decarboxylating) (3OAS11M12), EC 2.3.1.41
   11-methyl-dodecanoyl-ACP + proton + Malonyl-[acyl-carrier protein] -> 13-methyl-3-oxo-tetra-decanoyl-ACP + acyl carrier protein + Carbon dioxide  (cytosol)
   Genes: BD78_RS15450 and BD78_RS15470

34. 13-methyl-3-oxo-tetra-decanoyl-ACPNADP+ oxidoreductase (3OAR13M14), EC 1.1.1.100
   13-methyl-3-oxo-tetra-decanoyl-ACP + proton + Nicotinamide adenine dinucleotide phosphate - reduced <-> 13-methyl-3-hydroxy-tetra-decanoyl-ACP + Nicotinamide adenine dinucleotide phosphate  (cytosol)
   Genes: BD78_RS14865 or BD78_RS15460 or BD78_RS17650

35. 13-methyl-3-hydroxy-tetra-decanoyl-ACP hydro-lyase (3HAD13M14), EC 4.2.1.59
   13-methyl-3-hydroxy-tetra-decanoyl-ACP -> 13-methyl-trans-tetra-dec-2-enoyl-ACP + Water  (cytosol)

36. 13-methyl-trans-tetra-dec-2-enoyl-ACPNAD+ oxidoreductase (A-specific) (EAR13M14x), EC 1.3.1.9
   13-methyl-trans-tetra-dec-2-enoyl-ACP + proton + Nicotinamide adenine dinucleotide - reduced -> 13-methyl-tetra-decanoyl-ACP + Nicotinamide adenine dinucleotide  (cytosol)
   Genes: BD78_RS04665

37. 13-methyl-tetra-decanoyl-ACPmalonyl-[acyl-carrier-protein] C-acyltransferase (decarboxylating) (3OAS13M14), EC 2.3.1.41
   13-methyl-tetra-decanoyl-ACP + proton + Malonyl-[acyl-carrier protein] -> 15-methyl-3-oxo-hexa-decanoyl-ACP + acyl carrier protein + Carbon dioxide  (cytosol)
   Genes: BD78_RS15470 and BD78_RS15450

38. 15-methyl-3-oxo-hexa-decanoyl-ACPNADP+ oxidoreductase (3OAR15M16), EC 1.1.1.100
   15-methyl-3-oxo-hexa-decanoyl-ACP + proton + Nicotinamide adenine dinucleotide phosphate - reduced <-> 15-methyl-3-hydroxy-hexa-decanoyl-ACP + Nicotinamide adenine dinucleotide phosphate  (cytosol)
   Genes: BD78_RS17650 or BD78_RS14865 or BD78_RS15460

39. 15-methyl-3-hydroxy-hexa-decanoyl-ACP hydro-lyase (3HAD15M16), EC 4.2.1.59
   15-methyl-3-hydroxy-hexa-decanoyl-ACP -> 15-methyl-trans-hexa-dec-2-enoyl-ACP + Water  (cytosol)

40. 15-methyl-trans-hexa-dec-2-enoyl-ACPNAD+ oxidoreductase (A-specific) (EAR15M16x), EC 1.3.1.9
   15-methyl-trans-hexa-dec-2-enoyl-ACP + proton + Nicotinamide adenine dinucleotide - reduced -> 15-methyl-hexa-decanoyl-ACP + Nicotinamide adenine dinucleotide  (cytosol)
   Genes: BD78_RS04665

41. 12-methyl-tridecanoyl-ACPmalonyl-[acyl-carrier-protein] C-acyltransferase (decarboxylating) (3OAS12M13), EC 2.3.1.41
   12-methyl-tridecanoyl-ACP + proton + Malonyl-[acyl-carrier protein] -> 14-methyl-3-oxo-pentadecanoyl-ACP + acyl carrier protein + Carbon dioxide  (cytosol)
   Genes: BD78_RS15470 and BD78_RS15450

42. 14-methyl-3-oxo-pentadecanoyl-ACPNADP+ oxidoreductase (3OAR14M15), EC 1.1.1.100
   14-methyl-3-oxo-pentadecanoyl-ACP + proton + Nicotinamide adenine dinucleotide phosphate - reduced <-> 14-methyl-3-hydroxy-pentadecanoyl-ACP + Nicotinamide adenine dinucleotide phosphate  (cytosol)
   Genes: BD78_RS17650 or BD78_RS14865 or BD78_RS15460

43. 2-methylpropionyl-ACPmalonyl-[acyl-carrier-protein] C-acyltransferase (decarboxylating) (3OAS2M3), EC 2.3.1.41
   2-methylpropionyl-ACP,isobutyryl-ACP + proton + Malonyl-[acyl-carrier protein] -> 4-methyl-3-oxo-pentanoyl-ACP + acyl carrier protein + Carbon dioxide  (cytosol)
   Genes: BD78_RS15450 and BD78_RS15470

44. 4-methyl-3-oxo-pentanoyl-ACPNADP+ oxidoreductase (3OAR4M5), EC 1.1.1.100
   4-methyl-3-oxo-pentanoyl-ACP + proton + Nicotinamide adenine dinucleotide phosphate - reduced <-> 4-methyl-3-hydroxy-pentanoyl-ACP + Nicotinamide adenine dinucleotide phosphate  (cytosol)
   Genes: BD78_RS17650 or BD78_RS14865 or BD78_RS15460

45. 3-methylbutanoyl-ACPmalonyl-[acyl-carrier-protein] C-acyltransferase (decarboxylating) (3OAS3M4), EC 2.3.1.41
   3-methylbutanoyl-ACP,isovaleryl-ACP + proton + Malonyl-[acyl-carrier protein] -> 5-methyl-3-oxo-hexanoyl-ACP + acyl carrier protein + Carbon dioxide  (cytosol)
   Genes: BD78_RS15450 and BD78_RS15470

46. 5-methyl-3-oxo-hexanoyl-ACPNADP+ oxidoreductase (3OAR5M6), EC 1.1.1.100
   5-methyl-3-oxo-hexanoyl-ACP + proton + Nicotinamide adenine dinucleotide phosphate - reduced <-> 5-methyl-3-hydroxy-hexanoyl-ACP + Nicotinamide adenine dinucleotide phosphate  (cytosol)
   Genes: BD78_RS17650 or BD78_RS14865 or BD78_RS15460

47. 5-methyl-3-hydroxy-hexanoyl-ACP hydro-lyase (3HAD5M6), EC 4.2.1.59
   5-methyl-3-hydroxy-hexanoyl-ACP -> 5-methyl-trans-hex-2-enoyl-ACP + Water  (cytosol)

48. 5-methyl-trans-hex-2-enoyl-ACPNAD+ oxidoreductase (A-specific) (EAR5M6x), EC 1.3.1.9
   5-methyl-trans-hex-2-enoyl-ACP + proton + Nicotinamide adenine dinucleotide - reduced -> 5-methyl-hexanoyl-ACP + Nicotinamide adenine dinucleotide  (cytosol)
   Genes: BD78_RS04665

49. 5-methyl-hexanoyl-ACPmalonyl-[acyl-carrier-protein] C-acyltransferase (decarboxylating) (3OAS5M6), EC 2.3.1.41
   5-methyl-hexanoyl-ACP + proton + Malonyl-[acyl-carrier protein] -> 7-methyl-3-oxo-octanoyl-ACP + acyl carrier protein + Carbon dioxide  (cytosol)
   Genes: BD78_RS15470 and BD78_RS15450

50. 7-methyl-3-oxo-octanoyl-ACPNADP+ oxidoreductase (3OAR7M8), EC 1.1.1.100
   7-methyl-3-oxo-octanoyl-ACP + proton + Nicotinamide adenine dinucleotide phosphate - reduced <-> 7-methyl-3-hydroxy-octanoyl-ACP + Nicotinamide adenine dinucleotide phosphate  (cytosol)
   Genes: BD78_RS17650 or BD78_RS15460 or BD78_RS14865

51. 7-methyl-3-hydroxy-octanoyl-ACP hydro-lyase (3HAD7M8), EC 4.2.1.59
   7-methyl-3-hydroxy-octanoyl-ACP -> 7-methyl-trans-oct-2-enoyl-ACP + Water  (cytosol)

52. 7-methyl-trans-oct-2-enoyl-ACPNAD+ oxidoreductase (A-specific) (EAR7M8x), EC 1.3.1.9
   7-methyl-trans-oct-2-enoyl-ACP + proton + Nicotinamide adenine dinucleotide - reduced -> 7-methyl-octanoyl-ACP + Nicotinamide adenine dinucleotide  (cytosol)
   Genes: BD78_RS04665

53. 7-methyl-octanoyl-ACPmalonyl-[acyl-carrier-protein] C-acyltransferase (decarboxylating) (3OAS7M8), EC 2.3.1.41
   7-methyl-octanoyl-ACP + proton + Malonyl-[acyl-carrier protein] -> 9-methyl-3-oxo-decanoyl-ACP + acyl carrier protein + Carbon dioxide  (cytosol)
   Genes: BD78_RS15470 and BD78_RS15450

54. 9-methyl-3-oxo-decanoyl-ACPNADP+ oxidoreductase (3OAR9M10), EC 1.1.1.100
   9-methyl-3-oxo-decanoyl-ACP + proton + Nicotinamide adenine dinucleotide phosphate - reduced <-> 9-methyl-3-hydroxy-decanoyl-ACP + Nicotinamide adenine dinucleotide phosphate  (cytosol)
   Genes: BD78_RS14865 or BD78_RS15460 or BD78_RS17650

55. 9-methyl-3-hydroxy-decanoyl-ACP hydro-lyase (3HAD9M10), EC 4.2.1.59
   9-methyl-3-hydroxy-decanoyl-ACP -> 9-methyl-trans-dec-2-enoyl-ACP + Water  (cytosol)

56. 9-methyl-trans-dec-2-enoyl-ACPNAD+ oxidoreductase (A-specific) (EAR9M10x), EC 1.3.1.9
   9-methyl-trans-dec-2-enoyl-ACP + proton + Nicotinamide adenine dinucleotide - reduced -> 9-methyl-decanoyl-ACP + Nicotinamide adenine dinucleotide  (cytosol)
   Genes: BD78_RS04665

57. 9-methyl-decanoyl-ACPmalonyl-[acyl-carrier-protein] C-acyltransferase (decarboxylating) (3OAS9M10), EC 2.3.1.41
   9-methyl-decanoyl-ACP + proton + Malonyl-[acyl-carrier protein] -> 11-methyl-3-oxo-dodecanoyl-ACP + acyl carrier protein + Carbon dioxide  (cytosol)
   Genes: BD78_RS15470 and BD78_RS15450

58. 11-methyl-3-oxo-dodecanoyl-ACPNADP+ oxidoreductase (3OAR11M12), EC 1.1.1.100
   11-methyl-3-oxo-dodecanoyl-ACP + proton + Nicotinamide adenine dinucleotide phosphate - reduced <-> 11-methyl-3-hydroxy-dodecanoyl-ACP + Nicotinamide adenine dinucleotide phosphate  (cytosol)
   Genes: BD78_RS17650 or BD78_RS15460 or BD78_RS14865

59. 11-methyl-3-hydroxy-dodecanoyl-ACP hydro-lyase (3HAD11M12), EC 4.2.1.59
   11-methyl-3-hydroxy-dodecanoyl-ACP -> 11-methyl-trans-dodec-2-enoyl-ACP + Water  (cytosol)

60. 11-methyl-trans-dodec-2-enoyl-ACPNAD+ oxidoreductase (A-specific) (EAR11M12x), EC 1.3.1.9
   11-methyl-trans-dodec-2-enoyl-ACP + proton + Nicotinamide adenine dinucleotide - reduced -> 11-methyl-dodecanoyl-ACP + Nicotinamide adenine dinucleotide  (cytosol)
   Genes: BD78_RS04665

61. 4-methyl-3-oxo-hexanoyl-ACPmalonyl-[acyl-carrier-protein] C-acyltransferase (decarboxylating) (3OAS4M3O6), EC 2.3.1.41
   2-methylbutanoyl-ACP,2-methylbutyryl-ACP + proton + Malonyl-[acyl-carrier protein] -> 4-methyl-3-oxo-hexanoyl-ACP + acyl carrier protein + Carbon dioxide  (cytosol)
   Genes: BD78_RS15450 and BD78_RS15470

62. 4-methyl-3-oxo-hexanoyl-ACPNADP+ oxidoreductase (3OAR4M6), EC 1.1.1.100
   4-methyl-3-oxo-hexanoyl-ACP + proton + Nicotinamide adenine dinucleotide phosphate - reduced <-> 4-methyl-3-hydroxy-hexanoyl-ACP + Nicotinamide adenine dinucleotide phosphate  (cytosol)
   Genes: BD78_RS14865 or BD78_RS15460 or BD78_RS17650

63. 4-methyl-3-hydroxy-hexanoyl-ACP hydro-lyase (3HAD4M6), EC 4.2.1.59
   4-methyl-3-hydroxy-hexanoyl-ACP -> 4-methyl-trans-hex-2-enoyl-ACP + Water  (cytosol)

64. 4-methyl-trans-hex-2-enoyl-ACPNAD+ oxidoreductase (A-specific) (EAR4M6x), EC 1.3.1.9
   4-methyl-trans-hex-2-enoyl-ACP + proton + Nicotinamide adenine dinucleotide - reduced -> 4-methyl-hexanoyl-ACP + Nicotinamide adenine dinucleotide  (cytosol)
   Genes: BD78_RS04665

65. 4-methyl-hexanoyl-ACPmalonyl-[acyl-carrier-protein] C-acyltransferase (decarboxylating) (3OAS4M6), EC 2.3.1.41
   4-methyl-hexanoyl-ACP + proton + Malonyl-[acyl-carrier protein] -> 6-methyl-3-oxo-octanoyl-ACP + acyl carrier protein + Carbon dioxide  (cytosol)
   Genes: BD78_RS15450 and BD78_RS15470

66. 6-methyl-3-oxo-octanoyl-ACPNADP+ oxidoreductase (3OAR6M8), EC 1.1.1.100
   6-methyl-3-oxo-octanoyl-ACP + proton + Nicotinamide adenine dinucleotide phosphate - reduced <-> 6-methyl-3-hydroxy-octanoyl-ACP + Nicotinamide adenine dinucleotide phosphate  (cytosol)
   Genes: BD78_RS17650 or BD78_RS15460 or BD78_RS14865

67. 6-methyl-3-hydroxy-octanoyl-ACP hydro-lyase (3HAD6M8), EC 4.2.1.59
   6-methyl-3-hydroxy-octanoyl-ACP -> 6-methyl-trans-oct-2-enoyl-ACP + Water  (cytosol)

68. 6-methyl-trans-oct-2-enoyl-ACPNAD+ oxidoreductase (A-specific) (EAR6M8x), EC 1.3.1.9
   6-methyl-trans-oct-2-enoyl-ACP + proton + Nicotinamide adenine dinucleotide - reduced -> 6-methyl-octanoyl-ACP + Nicotinamide adenine dinucleotide  (cytosol)
   Genes: BD78_RS04665

69. 6-methyl-octanoyl-ACPmalonyl-[acyl-carrier-protein] C-acyltransferase (decarboxylating) (3OAS6M8), EC 2.3.1.41
   6-methyl-octanoyl-ACP + proton + Malonyl-[acyl-carrier protein] -> 8-methyl-3-oxo-decanoyl-ACP + acyl carrier protein + Carbon dioxide  (cytosol)
   Genes: BD78_RS15450 and BD78_RS15470

70. 8-methyl-3-oxo-decanoyl-ACPNADP+ oxidoreductase (3OAR8M10), EC 1.1.1.100
   8-methyl-3-oxo-decanoyl-ACP + proton + Nicotinamide adenine dinucleotide phosphate - reduced <-> 8-methyl-3-hydroxy-decanoyl-ACP + Nicotinamide adenine dinucleotide phosphate  (cytosol)
   Genes: BD78_RS14865 or BD78_RS15460 or BD78_RS17650

71. 8-methyl-3-hydroxy-decanoyl-ACP hydro-lyase (3HAD8M10), EC 4.2.1.59
   8-methyl-3-hydroxy-decanoyl-ACP -> 8-methyl-trans-dec-2-enoyl-ACP + Water  (cytosol)

72. 8-methyl-trans-dec-2-enoyl-ACPNAD+ oxidoreductase (A-specific) (EAR8M10x), EC 1.3.1.9
   8-methyl-trans-dec-2-enoyl-ACP + proton + Nicotinamide adenine dinucleotide - reduced -> 8-methyl-decanoyl-ACP + Nicotinamide adenine dinucleotide  (cytosol)
   Genes: BD78_RS04665

73. 8-methyl-decanoyl-ACPmalonyl-[acyl-carrier-protein] C-acyltransferase (decarboxylating) (3OAS8M10), EC 2.3.1.41
   8-methyl-decanoyl-ACP + proton + Malonyl-[acyl-carrier protein] -> 10-methyl-3-oxo-dodecanoyl-ACP + acyl carrier protein + Carbon dioxide  (cytosol)
   Genes: BD78_RS15470 and BD78_RS15450

74. 10-methyl-3-oxo-dodecanoyl-ACPNADP+ oxidoreductase (3OAR10M12), EC 1.1.1.100
   10-methyl-3-oxo-dodecanoyl-ACP + proton + Nicotinamide adenine dinucleotide phosphate - reduced <-> 10-methyl-3-hydroxy-dodecanoyl-ACP + Nicotinamide adenine dinucleotide phosphate  (cytosol)
   Genes: BD78_RS17650 or BD78_RS14865 or BD78_RS15460

75. 10-methyl-3-hydroxy-dodecanoyl-ACP hydro-lyase (3HAD10M12), EC 4.2.1.59
   10-methyl-3-hydroxy-dodecanoyl-ACP -> 10-methyl-trans-dodec-2-enoyl-ACP + Water  (cytosol)

76. 10-methyl-trans-dodec-2-enoyl-ACPNAD+ oxidoreductase (A-specific) (EAR10M12x), EC 1.3.1.9
   10-methyl-trans-dodec-2-enoyl-ACP + proton + Nicotinamide adenine dinucleotide - reduced -> 10-methyl-dodecanoyl-ACP + Nicotinamide adenine dinucleotide  (cytosol)
   Genes: BD78_RS04665

77. 4-methyl-pentanoyl-ACPmalonyl-[acyl-carrier-protein] C-acyltransferase (decarboxylating) (3OAS4M5), EC 2.3.1.41
   4-methyl-pentanoyl-ACP + proton + Malonyl-[acyl-carrier protein] -> 6-methyl-3-oxo-heptanoyl-ACP + acyl carrier protein + Carbon dioxide  (cytosol)
   Genes: BD78_RS15450 and BD78_RS15470

78. 6-methyl-3-oxo-heptanoyl-ACPNADP+ oxidoreductase (3OAR6M7), EC 1.1.1.100
   6-methyl-3-oxo-heptanoyl-ACP + proton + Nicotinamide adenine dinucleotide phosphate - reduced <-> 6-methyl-3-hydroxy-heptanoyl-ACP + Nicotinamide adenine dinucleotide phosphate  (cytosol)
   Genes: BD78_RS17650 or BD78_RS15460 or BD78_RS14865

79. 3-oxoacyl-[acyl-carrier-protein] synthase (n-C6:0) (3OAS60), EC 2.3.1.41
   Butyryl-ACP (n-C4:0ACP) + proton + Malonyl-[acyl-carrier protein] -> 3-Oxohexanoyl-[acyl-carrier protein] + acyl carrier protein + Carbon dioxide  (cytosol)
   Genes: (BD78_RS15470 and BD78_RS15450) or BD78_RS18200

80. 3-oxoacyl-[acyl-carrier-protein] reductase (n-C6:0) (3OAR60), EC 1.1.1.100
   3-Oxohexanoyl-[acyl-carrier protein] + proton + Nicotinamide adenine dinucleotide phosphate - reduced <-> (R)-3-Hydroxyhexanoyl-[acyl-carrier protein] + Nicotinamide adenine dinucleotide phosphate  (cytosol)
   Genes: BD78_RS15460 or BD78_RS14865 or BD78_RS17650

81. 3-hydroxyacyl-[acyl-carrier-protein] dehydratase (n-C6:0) (3HAD60), EC 4.2.1.59
   (R)-3-Hydroxyhexanoyl-[acyl-carrier protein] -> Water + trans-Hex-2-enoyl-[acyl-carrier protein]  (cytosol)

82. enoyl-[acyl-carrier-protein] reductase (NADH) (n-C6:0) (EAR60x), EC 1.3.1.9
   proton + Nicotinamide adenine dinucleotide - reduced + trans-Hex-2-enoyl-[acyl-carrier protein] -> Hexanoyl-ACP (n-C6:0ACP) + Nicotinamide adenine dinucleotide  (cytosol)
   Genes: BD78_RS04665

83. 3-oxoacyl-[acyl-carrier-protein] synthase (n-C8:0) (3OAS80), EC 2.3.1.41
   proton + Hexanoyl-ACP (n-C6:0ACP) + Malonyl-[acyl-carrier protein] -> 3-Oxooctanoyl-[acyl-carrier protein] + acyl carrier protein + Carbon dioxide  (cytosol)
   Genes: (BD78_RS15450 and BD78_RS15470) or BD78_RS18200

84. 3-oxoacyl-[acyl-carrier-protein] reductase (n-C8:0) (3OAR80), EC 1.1.1.100
   3-Oxooctanoyl-[acyl-carrier protein] + proton + Nicotinamide adenine dinucleotide phosphate - reduced <-> (R)-3-Hydroxyoctanoyl-[acyl-carrier protein] + Nicotinamide adenine dinucleotide phosphate  (cytosol)
   Genes: BD78_RS15460 or BD78_RS14865 or BD78_RS17650

85. 3-hydroxyacyl-[acyl-carrier-protein] dehydratase (n-C8:0) (3HAD80), EC 4.2.1.59
   (R)-3-Hydroxyoctanoyl-[acyl-carrier protein] -> Water + trans-Oct-2-enoyl-[acyl-carrier protein]  (cytosol)

86. enoyl-[acyl-carrier-protein] reductase (NADH) (n-C8:0) (EAR80x), EC 1.3.1.9
   proton + Nicotinamide adenine dinucleotide - reduced + trans-Oct-2-enoyl-[acyl-carrier protein] -> Nicotinamide adenine dinucleotide + Octanoyl-ACP (n-C8:0ACP)  (cytosol)
   Genes: BD78_RS04665

87. 6-methyl-heptanoyl-ACPmalonyl-[acyl-carrier-protein] C-acyltransferase (decarboxylating) (3OAS6M7), EC 2.3.1.41
   6-methyl-heptanoyl-ACP + proton + Malonyl-[acyl-carrier protein] -> 8-methyl-3-oxo-nonanoyl-ACP + acyl carrier protein + Carbon dioxide  (cytosol)
   Genes: BD78_RS15470 and BD78_RS15450

88. 8-methyl-3-oxo-nonanoyl-ACPNADP+ oxidoreductase (3OAR8M9), EC 1.1.1.100
   8-methyl-3-oxo-nonanoyl-ACP + proton + Nicotinamide adenine dinucleotide phosphate - reduced <-> 8-methyl-3-hydroxy-nonanoyl-ACP + Nicotinamide adenine dinucleotide phosphate  (cytosol)
   Genes: BD78_RS14865 or BD78_RS15460 or BD78_RS17650

89. 8-methyl-nonanoyl-ACPmalonyl-[acyl-carrier-protein] C-acyltransferase (decarboxylating) (3OAS8M9), EC 2.3.1.41
   8-methyl-nonanoyl-ACP + proton + Malonyl-[acyl-carrier protein] -> 10-methyl-3-oxo-undecanoyl-ACP + acyl carrier protein + Carbon dioxide  (cytosol)
   Genes: BD78_RS15470 and BD78_RS15450

90. 10-methyl-3-oxo-undecanoyl-ACPNADP+ oxidoreductase (3OAR10M11), EC 1.1.1.100
   10-methyl-3-oxo-undecanoyl-ACP + proton + Nicotinamide adenine dinucleotide phosphate - reduced <-> 10-methyl-3-hydroxy-undecanoyl-ACP + Nicotinamide adenine dinucleotide phosphate  (cytosol)
   Genes: BD78_RS15460 or BD78_RS14865 or BD78_RS17650

91. beta-ketoacyl-ACP synthase (KAS14), EC 2.3.1.41
   Acetyl-ACP + proton + Malonyl-[acyl-carrier protein] -> acyl carrier protein + Acetoacetyl-ACP + Carbon dioxide  (cytosol)
   Genes: (BD78_RS15470 and BD78_RS15450) or BD78_RS18200

92. 3-oxoacyl-[acyl-carrier-protein] reductase (n-C4:0) (3OAR40), EC 1.1.1.100
   Acetoacetyl-ACP + proton + Nicotinamide adenine dinucleotide phosphate - reduced <-> (3R)-3-Hydroxyacyl-[acyl-carrier protein] + Nicotinamide adenine dinucleotide phosphate  (cytosol)
   Genes: BD78_RS15460 or BD78_RS14865 or BD78_RS17650

93. 3-hydroxyacyl-[acyl-carrier-protein] dehydratase (n-C4:0) (3HAD40), EC 4.2.1.59
   (3R)-3-Hydroxyacyl-[acyl-carrier protein] -> But-2-enoyl-[acyl-carrier protein] + Water  (cytosol)

94. enoyl-[acyl-carrier-protein] reductase (NADH) (n-C4:0) (EAR40x), EC 1.3.1.9
   But-2-enoyl-[acyl-carrier protein] + proton + Nicotinamide adenine dinucleotide - reduced -> Butyryl-ACP (n-C4:0ACP) + Nicotinamide adenine dinucleotide  (cytosol)
   Genes: BD78_RS04665

95. 12-methyl-trans-tridec-2-enoyl-ACPNAD+ oxidoreductase (A-specific) (EAR12M13x), EC 1.3.1.9
   12-methyl-trans-tridec-2-enoyl-ACP + proton + Nicotinamide adenine dinucleotide - reduced -> 12-methyl-tridecanoyl-ACP + Nicotinamide adenine dinucleotide  (cytosol)
   Genes: BD78_RS04665

96. 14-methyl-trans-pentadec-2-enoyl-ACPNAD+ oxidoreductase (A-specific) (EAR14M15x), EC 1.3.1.9
   14-methyl-trans-pentadec-2-enoyl-ACP + proton + Nicotinamide adenine dinucleotide - reduced -> 14-methyl-pentadecanoyl-ACP + Nicotinamide adenine dinucleotide  (cytosol)
   Genes: BD78_RS04665

97. 4-methyl-trans-pent-2-enoyl-ACPNAD+ oxidoreductase (A-specific) (EAR4M5x), EC 1.3.1.9
   4-methyl-trans-pent-2-enoyl-ACP + proton + Nicotinamide adenine dinucleotide - reduced -> 4-methyl-pentanoyl-ACP + Nicotinamide adenine dinucleotide  (cytosol)
   Genes: BD78_RS04665

98. 6-methyl-trans-hept-2-enoyl-ACPNAD+ oxidoreductase (A-specific) (EAR6M7x), EC 1.3.1.9
   6-methyl-trans-hept-2-enoyl-ACP + proton + Nicotinamide adenine dinucleotide - reduced -> 6-methyl-heptanoyl-ACP + Nicotinamide adenine dinucleotide  (cytosol)
   Genes: BD78_RS04665

99. 8-methyl-trans-non-2-enoyl-ACPNAD+ oxidoreductase (A-specific) (EAR8M9x), EC 1.3.1.9
   8-methyl-trans-non-2-enoyl-ACP + proton + Nicotinamide adenine dinucleotide - reduced -> 8-methyl-nonanoyl-ACP + Nicotinamide adenine dinucleotide  (cytosol)
   Genes: BD78_RS04665

100. 3-hydroxyacyl-CoA dehydratase (3-hydroxyisobutyryl-CoA) (ECOAH12), EC 4.2.1.17
   2-Methylprop-2-enoyl-CoA + Water -> (S)-3-Hydroxyisobutyryl-CoA  (cytosol)
   Genes: BD78_RS04170 or BD78_RS18870

101. 2-Methylprop-2-enoyl-CoA (2-Methylbut-2-enoyl-CoA) (ECOAH9), EC 4.2.1.17
   2-methylcrotonoyl-CoA(4-) + Water <-> (2S,3S)-3-hydroxy-2-methylbutanoyl-CoA(4-)  (cytosol)
   Genes: BD78_RS04170 or BD78_RS18870

102. 3-hydroxyacyl-CoA dehydrogenase (2-Methylacetoacetyl-CoA) (HACD9), EC 1.1.1.35
   (2S,3S)-3-hydroxy-2-methylbutanoyl-CoA(4-) + Nicotinamide adenine dinucleotide <-> 2-methylacetoacetyl-CoA(4-) + proton + Nicotinamide adenine dinucleotide - reduced  (cytosol)
   Genes: ((BD78_RS18870 or BD78_RS04170) and unknown gene) or (BD78_RS04170 or BD78_RS18870)

103. Fatty-Acid- Coenzyme A Ligase (Tetradecanoate) (FACOAL140i), EC 6.2.1.3
   ATP + Coenzyme A + tetradecanoate (n-C14:0) -> AMP + Diphosphate + Tetradecanoyl-CoA (n-C14:0CoA)  (cytosol)
   Genes: BD78_RS09120 or WP_032313295.1

104. C160 Fatty Acid Activation (FACOAL160i), EC 6.2.1.3
   ATP + Coenzyme A + Hexadecanoate (n-C16:0) -> AMP + Palmitoyl-CoA (n-C16:0CoA) + Diphosphate  (cytosol)
   Genes: BD78_RS09120 or WP_032313295.1

105. Fatty-Acid- Coenzyme A Ligase (Hexadecenoate) (FACOAL161)
   ATP + Coenzyme A + Hexadecenoate (n-C16:1) <-> AMP + Hexadecenoyl-CoA (n-C16:1CoA) + Diphosphate  (cytosol)
   Genes: WP_032313295.1 or BD78_RS09120

106. C180 Fatty Acid Activation (FACOAL180i), EC 6.2.1.3
   ATP + Coenzyme A + octadecanoate (n-C18:0) -> AMP + Diphosphate + Stearoyl-CoA (n-C18:0CoA)  (cytosol)
   Genes: BD78_RS09120 or WP_032313295.1

107. C181 Fatty Acid Activation (FACOAL181i), EC 6.2.1.3
   ATP + Coenzyme A + octadecenoate (n-C18:1) -> AMP + Octadecenoyl-CoA (n-C18:1CoA) + Diphosphate  (cytosol)
   Genes: WP_032313295.1 or BD78_RS09120

108. fatty-acid--CoA ligase (ANTEISO15) (FACOALAI15), EC 6.2.1.3
   ATP + Coenzyme A + Fatty acid (Anteiso-C15:0) <-> fa4coa,Anteiso-C15:0 CoA Anteisopentadecanoyl-CoA + AMP + Diphosphate  (cytosol)
   Genes: WP_032313295.1 or BD78_RS09120

109. fatty-acid--CoA ligase (ANTEISO17) (FACOALAI17), EC 6.2.1.3
   ATP + Coenzyme A + Fatty acid (Anteiso-C17:0) <-> fa12coa,Anteiso-C17:0 CoA Anteisoheptadecanoyl-CoA + AMP + Diphosphate  (cytosol)
   Genes: BD78_RS09120 or WP_032313295.1

110. fatty-acid--CoA ligase (ISO14) (FACOALI14), EC 6.2.1.3
   ATP + Coenzyme A + Fatty acid (Iso-C14:0) <-> AMP + fa1coa,Iso-C14:0 CoA Isotetradecanoyl-CoA + Diphosphate  (cytosol)
   Genes: BD78_RS09120 or WP_032313295.1

111. fatty-acid--CoA ligase (ISO15) (FACOALI15), EC 6.2.1.3
   ATP + Coenzyme A + Fatty acid (Iso-C15:0) <-> AMP + fa3coa,Iso-C15:0 CoA Isopentadecanoyl-CoA + Diphosphate  (cytosol)
   Genes: WP_032313295.1 or BD78_RS09120

112. fatty-acid--CoA ligase (ISO16) (FACOALI16), EC 6.2.1.3
   ATP + Coenzyme A + Fatty acid (iso-C16:0) <-> AMP + fa6coa,Iso-C16:0 CoA Isohexadecanoyl-CoA + Diphosphate  (cytosol)
   Genes: BD78_RS09120 or WP_032313295.1

113. fatty-acid--CoA ligase (ISO17) (FACOALI17), EC 6.2.1.3
   ATP + Coenzyme A + Fatty acid (Iso-C17:0) <-> AMP + fa11coa, Iso-C17:0 CoA Isoheptadecanoyl-CoA + Diphosphate  (cytosol)
   Genes: BD78_RS09120 or WP_032313295.1

114. 3-hydroxyacyl-CoA dehydrogenase (acetoacetyl-CoA) (HACD1), EC 1.1.1.35
   Acetoacetyl-CoA + proton + Nicotinamide adenine dinucleotide - reduced <-> (S)-3-hydroxybutanoyl-CoA(4-) + Nicotinamide adenine dinucleotide  (cytosol)
   Genes: (unknown gene and (BD78_RS04170 or BD78_RS18870)) or (BD78_RS04170 or BD78_RS18870)

115. 3-hydroxyacyl-CoA dehydratase (3-hydroxybutanoyl-CoA) (ECOAH1), EC 4.2.1.17
   (S)-3-hydroxybutanoyl-CoA(4-) <-> crotonoyl-CoA(4-) + Water  (cytosol)
   Genes: BD78_RS04170 or BD78_RS18870

116. 3-hydroxyacyl-CoA dehydrogenase (3-oxohexanoyl-CoA) (HACD2), EC 1.1.1.35
   3-Oxohexanoyl-CoA + proton + Nicotinamide adenine dinucleotide - reduced <-> (S)-3-Hydroxyhexanoyl-CoA + Nicotinamide adenine dinucleotide  (cytosol)
   Genes: ((BD78_RS04170 or BD78_RS18870) and unknown gene) or (BD78_RS18870 or BD78_RS04170)

117. 3-hydroxyacyl-CoA dehydrogenase (3-oxooctanoyl-CoA) (HACD3), EC 1.1.1.35
   3-Oxooctanoyl-CoA + proton + Nicotinamide adenine dinucleotide - reduced <-> (S)-3-Hydroxyoctanoyl-CoA + Nicotinamide adenine dinucleotide  (cytosol)
   Genes: ((BD78_RS04170 or BD78_RS18870) and unknown gene) or (BD78_RS18870 or BD78_RS04170)

118. 3-hydroxyacyl-CoA dehydratase (3-hydroxyoctanoyl-CoA) (ECOAH3), EC 4.2.1.17
   (S)-3-Hydroxyoctanoyl-CoA <-> Water + trans-Oct-2-enoyl-CoA  (cytosol)
   Genes: BD78_RS04170 or BD78_RS18870

119. 3-hydroxyacyl-CoA dehydrogenase (3-oxodecanoyl-CoA) (HACD4), EC 1.1.1.35
   3-Oxodecanoyl-CoA + proton + Nicotinamide adenine dinucleotide - reduced <-> (S)-3-Hydroxydecanoyl-CoA + Nicotinamide adenine dinucleotide  (cytosol)
   Genes: ((BD78_RS04170 or BD78_RS18870) and unknown gene) or (BD78_RS18870 or BD78_RS04170)

120. 3-hydroxyacyl-CoA dehydratase (3-hydroxydecanoyl-CoA) (ECOAH4), EC 4.2.1.17
   (S)-3-Hydroxydecanoyl-CoA <-> trans-Dec-2-enoyl-CoA + Water  (cytosol)
   Genes: BD78_RS18870 or BD78_RS04170

121. 3-hydroxyacyl-CoA dehydrogenase (3-oxododecanoyl-CoA) (HACD5), EC 1.1.1.35
   3-Oxododecanoyl-CoA + proton + Nicotinamide adenine dinucleotide - reduced <-> (S)-3-Hydroxydodecanoyl-CoA + Nicotinamide adenine dinucleotide  (cytosol)
   Genes: ((BD78_RS04170 or BD78_RS18870) and unknown gene) or (BD78_RS18870 or BD78_RS04170)

122. 3-hydroxyacyl-CoA dehydratase (3-hydroxydodecanoyl-CoA) (ECOAH5), EC 4.2.1.17
   (S)-3-Hydroxydodecanoyl-CoA <-> trans-Dodec-2-enoyl-CoA + Water  (cytosol)
   Genes: BD78_RS04170 or BD78_RS18870

123. 3-hydroxyacyl-CoA dehydrogenase (3-oxotetradecanoyl-CoA) (HACD6), EC 1.1.1.35
   3-Oxotetradecanoyl-CoA + proton + Nicotinamide adenine dinucleotide - reduced <-> (S)-3-Hydroxytetradecanoyl-CoA + Nicotinamide adenine dinucleotide  (cytosol)
   Genes: ((BD78_RS04170 or BD78_RS18870) and unknown gene) or (BD78_RS18870 or BD78_RS04170)

124. 3-hydroxyacyl-CoA dehydratase (3-hydroxytetradecanoyl-CoA) (ECOAH6), EC 4.2.1.17
   (S)-3-Hydroxytetradecanoyl-CoA <-> Water + trans-Tetradec-2-enoyl-CoA  (cytosol)
   Genes: BD78_RS18870 or BD78_RS04170

125. 3-hydroxyacyl-CoA dehydrogenase (3-oxohexadecanoyl-CoA) (HACD7), EC 1.1.1.35
   3-oxopalmitoyl-CoA(4-) + proton + Nicotinamide adenine dinucleotide - reduced <-> (S)-3-Hydroxyhexadecanoyl-CoA + Nicotinamide adenine dinucleotide  (cytosol)
   Genes: (unknown gene and (BD78_RS04170 or BD78_RS18870)) or (BD78_RS04170 or BD78_RS18870)

126. 3-hydroxyacyl-CoA dehydratase (3-hydroxyhexadecanoyl-CoA) (ECOAH7), EC 4.2.1.17
   (S)-3-Hydroxyhexadecanoyl-CoA <-> Water + trans-Hexadec-2-enoyl-CoA  (cytosol)
   Genes: BD78_RS04170 or BD78_RS18870

127. 3-hydroxyadipyl-CoA dehydrogenase (NADH) (HADPCOADH3), EC 1.1.1.35
   (3S)-3-Hydroxyadipyl-CoA + Nicotinamide adenine dinucleotide -> proton + Nicotinamide adenine dinucleotide - reduced + 3-Oxoadipyl-CoA  (cytosol)
   Genes: ((BD78_RS18870 or BD78_RS04170) and unknown gene) or (BD78_RS04170 or BD78_RS18870)

128. Palmitoyl Coenzyme A Hydrolase (RE0578C)
   docosanoylcoa + Water <-> Coenzyme A + Behenic acid + proton  (cytosol)
   Genes: BD78_RS23300 or BD78_RS22170

129. Palmitoyl Coenzyme A Hydrolase (RE0579C), EC 3.1.2.2
   Water + tetracosanoyl-CoA (n-C24:0CoA) <-> Coenzyme A + proton + lignocerate  (cytosol)
   Genes: BD78_RS22170 or BD78_RS23300

130. RE3237 (RE3237C)
   Water + nervonyl coenzyme A <-> Coenzyme A + proton + nervonate  (cytosol)
   Genes: BD78_RS23300 or BD78_RS22170

131. RE3238 (RE3238C)
   11-cis-eicosenoyl-CoA + Water <-> Eicosenoic acid + Coenzyme A + proton  (cytosol)
   Genes: BD78_RS22170 or BD78_RS23300

132. RE3239 (RE3239C)
   cis-13-docosenoyl-CoA + Water <-> Coenzyme A + docosenoic acid (C22:1) + proton  (cytosol)
   Genes: BD78_RS22170 or BD78_RS23300